Published model iCA1273: Alternate Carbon and Nitrogen source, Amines and Polyamines Metabolism
Organism: an organism that the file does not name
1 reaction and 1 gene.
The model file names no subsystems; reactions are grouped by the subsystem or pathway that their identifiers have in BiGG, VMH, KEGG or MetaCyc, so a group may be only a fragment of its pathway.

1. betaine aldehyde dehydrogenase, EC 1.2.1.8
   Betaine aldehyde + H2O + NADP+ => Glycine betaine + 2 H+ + Nicotinamide adenine dinucleotide phosphate reduced  (cytosol)
   Genes: ECW_m0386